The Consensus Genome-Scale Metabolic Model of Yeast (hongzhonglu/Unified_Yeast_GEMs_Database): Glyoxylate and dicarboxylate metabolism
Organism: Saccharomyces cerevisiae S288C
48 reactions and 69 genes.

- 2 acetyl-CoA ⇌ acetoacetyl-CoA + CoA in the cytoplasm. acetyl-CoA C-acetyltransferase (EC 2.3.1.9), encoded by ERG10 [YPL028W].
- acetoacetyl-CoA + H+ + NADPH → NADP(+) + (R)-3-hydroxybutanoyl-CoA in the cytoplasm. (R)-3-Hydroxybutanoyl-CoA:DP+ oxidoreductase (EC 1.1.1.36), encoded by yHMPu5000034887_Ogataea_trehaloabstinens@Seq_4783.
- 2 hydrogen peroxide → 2 H2O + oxygen in the cytoplasm. catalase (EC 1.11.1.6), encoded by CTT1 [YGR088W].
- 2 hydrogen peroxide → 2 H2O + oxygen in the peroxisome. catalase (EC 1.11.1.6), encoded by CTA1 [YDR256C].
- citrate ⇌ cis-aconitate + H2O in the cytoplasm. citrate to cis-aconitate(3-), cytoplasmic (EC 4.2.1.3), encoded by ACO2 [YJL200C].
- cis-aconitate + H2O ⇌ isocitrate in the cytoplasm. cis-aconitate(3-) to isocitrate (EC 4.2.1.3), encoded by ACO2 [YJL200C].
- isocitrate → glyoxylate + succinate in the cytoplasm. isocitrate lyase (EC 4.1.3.1, 4.1.3.30), encoded by ICL1 [YER065C].
- glyoxylate + L-alanine → L-glycine + pyruvate in the cytoplasm. alanine glyoxylate aminotransferase (EC 2.6.1.44), encoded by AGX1 [YFL030W].
- L-serine + THF ⇌ 5,10-methylenetetrahydrofolate + H2O + L-glycine in the cytoplasm. glycine hydroxymethyltransferase (EC 2.1.2.1), encoded by SHM1 [YBR263W].
- 4-hydroxy-2-oxoglutarate ⇌ glyoxylate + pyruvate in the cytoplasm. 4-hydroxy-2-oxoglutarate glyoxylate-lyase (pyruvate-forming) (EC 4.1.3.16, 4.1.3.42), encoded by Stagonospora_nodorum@Seq_5893 or yHMPu5000034670_Blastobotrys_proliferans@Seq_4693 or Aspergillus_nidulans@Seq_8297 or yHMPu5000034761_Lipomyces_lipofer@Seq_4034 or Neurospora_crassa@Seq_589 or Fusarium_graminearum@Seq_6383 or yHMPu5000041863_Candida_gorgasii@Seq_3887 or yHMPu5000035665_Middelhovenomyces_tepae@Seq_2884 or Xylona_heveae@Seq_7237 or yHMPu5000035691_Candida_salmanticensis@Seq_4475 or Aspergillus_nidulans@Seq_5844 or yHMPu5000034675_Blastobotrys_mokoenaii@Seq_761 or yHMPu5000034669_Blastobotrys_raffinofermentans@Seq_2821.
- acetyl-CoA + glyoxylate + H2O → (S)-malate + CoA + H+ in the cytoplasm. malate synthase (EC 2.3.3.9), encoded by MLS1 [YNL117W].
- (S)-malate + NAD ⇌ H+ + NADH + oxaloacetate in the cytoplasm. malate dehydrogenase, cytoplasmic (EC 1.1.1.37), encoded by MDH2 [YOL126C].
- glyoxylate + H+ + NADPH → NADP(+) + glycolate in the cytoplasm. glycolate:DP+ oxidoreductase (EC 1.1.1.79), encoded by Stagonospora_nodorum@Seq_4130.
- oxygen + glycolate → glyoxylate + hydrogen peroxide in the cytoplasm. glycolate:oxygen 2-oxidoreductase (EC 1.1.3.15), encoded by Aspergillus_nidulans@Seq_6136 or yHMPu5000034605_Spencermartinsiella_europaea@Seq_3696 or yHMPu5000035268_Wickerhamomyces_hampshirensis@Seq_3704 or Xylona_heveae@Seq_6639 or Lachancea_fermentati@Seq_2357 or yHMPu5000034667_Blastobotrys_serpentis@Seq_5053 or yHMPu5000035665_Middelhovenomyces_tepae@Seq_477 or yHMPu5000035650_Trigonopsis_variabilis@Seq_3837 or Aspergillus_nidulans@Seq_1060.
- ammonium + ATP + L-glutamate → ADP + H+ + L-glutamine + phosphate in the cytoplasm. glutamine synthetase (EC 6.3.1.2), encoded by GLN1 [YPR035W].
- L-serine + THF ⇌ 5,10-methylenetetrahydrofolate + H2O + L-glycine in the mitochondrion. glycine hydroxymethyltransferase (EC 2.1.2.1), encoded by SHM1 [YBR263W].
- L-glycine + NAD + THF → 5,10-methylenetetrahydrofolate + ammonium + CO2 + NADH in the mitochondrion. glycine cleavage system (EC 1.4.4.2, 1.8.1.4, 2.1.2.10), encoded by GCV3 [YAL044C] and GCV1 [YDR019C] and LPD1 [YFL018C] and GCV2 [YMR189W].
- H+ + L-glycine + lipoamide → CO2 + S(8)-aminomethyldihydrolipoamide in the mitochondrion. glycine-cleavage complex (lipoamide) (EC 1.4.4.2, 1.8.1.4, 2.1.2.10), encoded by GCV3 [YAL044C] and GCV1 [YDR019C] and LPD1 [YFL018C] and GCV2 [YMR189W].
- S(8)-aminomethyldihydrolipoamide + THF → 5,10-methylenetetrahydrofolate + ammonium + dihydrolipoamide in the mitochondrion. glycine-cleavage system (lipoamide) (EC 1.4.4.2, 1.8.1.4, 2.1.2.10), encoded by GCV3 [YAL044C] and GCV1 [YDR019C] and LPD1 [YFL018C] and GCV2 [YMR189W].
- dihydrolipoamide + NAD → H+ + lipoamide + NADH in the mitochondrion. glycine-cleavage complex (lipoamide) (EC 1.2.4.2, 1.4.4.2, 1.8.1.4, 2.1.2.10, 2.3.1.61), encoded by (GCV3 [YAL044C] and GCV1 [YDR019C] and LPD1 [YFL018C] and GCV2 [YMR189W]) or (KGD2 [YDR148C] and LPD1 [YFL018C] and KGD1 [YIL125W]).
- 2-oxoglutarate + H+ + lipoamide → CO2 + S(8)-succinyldihydrolipoamide in the mitochondrion. oxoglutarate dehydrogenase (lipoamide) (EC 1.2.4.2, 1.8.1.4, 2.3.1.61), encoded by KGD2 [YDR148C] and LPD1 [YFL018C] and KGD1 [YIL125W].
- CoA + S(8)-succinyldihydrolipoamide → dihydrolipoamide + succinyl-CoA in the mitochondrion. oxoglutarate dehydrogenase (dihydrolipoamide S-succinyltransferase) (EC 1.2.4.2, 1.8.1.4, 2.3.1.61), encoded by KGD2 [YDR148C] and LPD1 [YFL018C] and KGD1 [YIL125W].
- H+ + L-glycine + lipoylprotein → CO2 + S(8)-aminomethyldihydrolipoylprotein in the mitochondrion. glycine-cleavage complex (lipoylprotein) (EC 1.4.4.2, 1.8.1.4, 2.1.2.10), encoded by GCV3 [YAL044C] and GCV1 [YDR019C] and LPD1 [YFL018C] and GCV2 [YMR189W].
- S(8)-aminomethyldihydrolipoylprotein + THF → 5,10-methylenetetrahydrofolate + ammonium + dihydrolipoylprotein in the mitochondrion. glycine-cleavage complex (lipoylprotein) (EC 1.4.4.2, 1.8.1.4, 2.1.2.10), encoded by GCV3 [YAL044C] and GCV1 [YDR019C] and LPD1 [YFL018C] and GCV2 [YMR189W].
- dihydrolipoylprotein + NAD → H+ + lipoylprotein + NADH in the mitochondrion. glycine-cleavage complex (lipoylprotein) (EC 1.4.4.2, 1.8.1.4, 2.1.2.10), encoded by GCV3 [YAL044C] and GCV1 [YDR019C] and LPD1 [YFL018C] and GCV2 [YMR189W].
- (S)-malate + NAD ⇌ H+ + NADH + oxaloacetate in the mitochondrion. malate dehydrogenase (EC 1.1.1.37), encoded by MDH1 [YKL085W].
- H2O + oxaloacetate + propionyl-CoA → 2-methylcitrate + CoA + H+ in the mitochondrion. 2-methylcitrate synthase (EC 2.3.3.1), encoded by CIT3 [YPR001W].
- acetyl-CoA + H2O + oxaloacetate → citrate + CoA + H+ in the mitochondrion. citrate synthase (EC 2.3.3.1), encoded by CIT1 [YNR001C] or CIT3 [YPR001W].
- citrate ⇌ cis-aconitate + H2O in the mitochondrion. citrate to cis-aconitate(3-) (EC 4.2.1.3), encoded by ACO2 [YJL200C].
- cis-aconitate + H2O ⇌ isocitrate in the mitochondrion. cis-aconitate(3-) to isocitrate (EC 4.2.1.3), encoded by ACO2 [YJL200C].
- acetyl-CoA + glyoxylate + H2O → (S)-malate + CoA + H+ in the peroxisome. malate synthase (EC 2.3.3.9), encoded by MLS1 [YNL117W].
- (S)-malate + NAD ⇌ H+ + NADH + oxaloacetate in the peroxisome. malate dehydrogenase, peroxisomal (EC 1.1.1.37), encoded by MDH3 [YDL078C].
- acetyl-CoA + H2O + oxaloacetate → citrate + CoA + H+ in the peroxisome. citrate synthase, peroxisomal (EC 2.3.3.16), encoded by CIT1 [YNR001C].
- (2S,3R)-3-hydroxybutane-1,2,3-tricarboxylic acid → pyruvate + succinate in the mitochondrion. methylisocitrate lyase (EC 4.1.3.30), encoded by ICL2 [YPR006C].
- CoA + NAD + pyruvate → acetyl-CoA + CO2 + NADH in the mitochondrion. pyruvate dehydrogenase (EC 1.2.4.1, 1.8.1.4, 2.3.1.12), encoded by PDB1 [YBR221C] and PDA1 [YER178W] and LPD1 [YFL018C] and PDX1 [YGR193C] and LAT1 [YNL071W].
- 2 acetyl-CoA ⇌ acetoacetyl-CoA + CoA in the mitochondrion. acetyl-CoA C-acetyltransferase (EC 2.3.1.9), encoded by ERG10 [YPL028W].
- H2O + N-formyl-L-kynurenine → formate + H+ + L-kynurenine in the cytoplasm. N-formyl-L-kynurenine amidohydrolase (EC 3.5.1.9), encoded by BNA7 [YDR428C].
- formate + NAD → CO2 + NADH in the cytoplasm. formate dehydrogenase (EC 1.2.1.2), encoded by FDH1 [YOR388C].
- 5,10-methenyl-THF + H2O → 5-formyltetrahydrofolic acid + H+ in the mitochondrion. tetrahydrofolate aminomethyltransferase (EC 1.4.4.2, 1.8.1.4, 2.1.2.10), encoded by GCV3 [YAL044C] and GCV1 [YDR019C] and LPD1 [YFL018C] and GCV2 [YMR189W].
- H2O + formamide → ammonium + formate in the cytoplasm. Formamide amidohydrolase (EC 3.5.1.49), encoded by yHMPu5000034950_Citeromyces_hawaiiensis@Seq_699 or yHMPu5000034749_Lipomyces_mesembrius@Seq_2116 or Lipomyces_starkeyi@Seq_4667 or yHMPu5000034749_Lipomyces_mesembrius@Seq_6687 or yHMPu5000034760_Lipomyces_kononenkoae@Seq_4642 or Sclerotinia_sclerotiorum@Seq_10133.
- ATP + bicarbonate + propionyl-CoA ⇌ ADP + H+ + phosphate + (S)-methylmalonyl-CoA in the cytoplasm. propanoyl-CoA:carbon-dioxide ligase (ADP-forming) (EC 6.4.1.3), encoded by Coccidioides_immitis@Seq_1315 or Botrytis_cinerea@Seq_8263 or yHMPu5000034655_Botryozyma_nematodophila@Seq_6484.
- H+ + Oxalate → CO2 + formate in the cytoplasm. Oxalate carboxy-lyase (EC 4.1.1.2), encoded by Botrytis_cinerea@Seq_2883 or Stagonospora_nodorum@Seq_926.
- NAD + (2R,3R)-tartrate ⇌ H+ + NADH + dihydroxyfumarate(2-) in the cytoplasm. R06180 (EC 1.1.1.93), encoded by Fusarium_graminearum@Seq_9858 or Stagonospora_nodorum@Seq_2623.
- H+ + NADPH + 3-hydroxypyruvate → NADP(+) + D-Glycerate in the cytoplasm. D-Glycerate:DP+ 2-oxidoreductase (EC 1.1.1.79, 1.1.1.81), encoded by Stagonospora_nodorum@Seq_4130.
- ATP + D-Glycerate → 2-phospho-D-glyceric acid + ADP + H+ in the cytoplasm. ATP:(R)-glycerate 2-phosphotransferase (EC 2.7.1.165, 2.7.1.31), encoded by Coccidioides_immitis@Seq_3526.
- glycolaldehyde + H2O + NAD → 2 H+ + NADH + glycolate in the cytoplasm. glycolaldehyde:D+ oxidoreductase (EC 1.2.1.21), encoded by Geotrichum_candidum@Seq_6512.
- H+ + Oxalyl-CoA → CO2 + formyl-CoA in the cytoplasm. oxalyl-CoA carboxy-lyase (formyl-CoA-forming) (EC 4.1.1.8), encoded by yHMPu5000035673_Candida_orba@Seq_2246 or yHAB155_Kazachstania_spencerorum@Seq_4553.
- 10-formyl-THF + H2O → formate + H+ + THF in the cytoplasm. 10-Formyltetrahydrofolate amidohydrolase (EC 3.5.1.10), encoded by Sclerotinia_sclerotiorum@Seq_4334.